One subsystem of AGORA2 Bacteroides vulgatus ERR2230095, a genome-scale metabolic model of Bacteroides vulgatus ERR2230095, version 2.01: 4 reactions.

1. glutamate-1-semialdehyde aminotransferase, EC 5.4.3.8
   L-Glutamate 1-semialdehyde <=> 5-Amino-4-oxopentanoate  (cytosol)

2. Porphobilinogen Synthase, EC 4.2.1.24
   2 5-Amino-4-oxopentanoate => 2 H2O + H+ + Porphobilinogen  (cytosol)

3. Hydroxymethylbilane Synthase, EC 2.5.1.61, 4.3.1.8
   H2O + 4 Porphobilinogen => Hydroxymethylbilane + 4 Ammonium  (cytosol)

4. Uroporphyrinogen-Iii Synthase, EC 4.2.1.75
   Hydroxymethylbilane => H2O + Uroporphyrinogen III  (cytosol)

Subsystem: Heme synthesis